Lactobacillus crispatus 2029 (Tjmoutinho/Lactobacillus): Porphyrin and chlorophyll metabolism
Organism: Lactobacillus crispatus 2029
24 reactions and 2 genes.
The model file names no subsystems; reactions are grouped by the subsystem or pathway that their identifiers have in BiGG, VMH, KEGG or MetaCyc, so a group may be only a fragment of its pathway.

- ATP + L-Glutamate + tRNA-Glu => PPi + AMP + H+ + L-Glutamyl-tRNA-Glu in the cytosol. L-Glutamate:tRNA(Glu) ligase (AMP-forming) (EC 6.1.1.17, 6.1.1.24), encoded by 1381118_._3_._peg_._815 or 1381118_._3_._peg_._816.
- NADP + Cobalt-precorrin 6B => NADPH + H+ + Cobalt-precorrin 6 in the cytosol. precorrin-6A reductase (EC 1.3.1.54), no gene assigned.
- 2 H2O + 4 fe3 => O2 + 4 H+ + 4 Fe2+ in the cytosol. Fe(II):oxygen oxidoreductase (EC 1.16.3.1), no gene assigned.
- Sirohydrochlorin + Fe2+ => 2 H+ + Siroheme in the cytosol. S-Adenosyl-L-methionine:uroporphyrin-III C-methyltransferase (EC 4.99.1.4), no gene assigned.
- 2 ADP + 2 Phosphate + 2 L-Glutamate + 2 H+ + Cob(II)yrinate diamide => 2 H2O + 2 ATP + 2 L-Glutamine + Cobyrinate in the cytosol. cobyrinate:L-glutamine amido-ligase (ADP-forming) (EC 6.3.5.11), no gene assigned.
- Cobyrinate => 2 H+ + Cobalt-precorrin 8 in the cytosol. precorrin-8X methylmutase (EC 5.4.1.2, 5.4.99.60), no gene assigned.
- Nicotinate ribonucleotide + Dimethylbenzimidazole => H+ + Niacin + alpha-Ribazole 5'-phosphate in the cytosol. Nicotinate-nucleotide:dimethylbenzimidazole phospho-D-ribosyltransferase (EC 2.4.2.21), no gene assigned.
- H2O + alpha-Ribazole 5'-phosphate => Phosphate + alpha-Ribazole in the cytosol. alpha-ribazole 5-phosphate phosphatase (EC 3.1.3.73), no gene assigned.
- alpha-Ribazole + Adenosylcobinamide-GDP => H+ + GMP + Calomide in the cytosol. Adenosylcobalamin 5'-phosphate synthase (EC 2.7.8.26), no gene assigned.
- Heme + 2 H+ => Protoporphyrin + Fe2+ in the cytosol. protoheme ferro-lyase (protoporphyrin-forming) (EC 4.99.1.1), no gene assigned.
- 6 H2O + 2 Protoporphyrin => 3 O2 + 2 ProtoporphyrinogenIX in the cytosol. Protoporphyrinogen-IX:oxygen oxidoreductase (EC 1.3.3.4), no gene assigned.
- 2 H2O + 2 CO2 + ProtoporphyrinogenIX => O2 + 2 H+ + CoproporphyrinogenIII in the cytosol. Coproporphyrinogen:oxygen oxidoreductase(decarboxylating) (EC 1.3.3.3), no gene assigned.
- 4 CO2 + CoproporphyrinogenIII => 4 H+ + UroporphyrinogenIII in the cytosol. Uroporphyrinogen-III carboxy-lyase (EC 4.1.1.37), no gene assigned.
- 2 S-Adenosyl-L-methionine + UroporphyrinogenIII => 2 S-Adenosyl-homocysteine + H+ + Precorrin 2 in the cytosol. S-Adenosyl-L-methionine:uroporphyrin-III C-methyltransferase (EC 2.1.1.107), no gene assigned.
- S-Adenosyl-homocysteine + H+ + Cobalt-precorrin 5 => S-Adenosyl-L-methionine + Cobalt-precorrin 4 in the cytosol. cobalt-precorrin-4 methyltransferase (EC 2.1.1.133), no gene assigned.
- S-Adenosyl-homocysteine + Cobalt-precorrin 4 => S-Adenosyl-L-methionine + Cobalt-precorrin 3 in the cytosol. precorrin-3B C17-methyltransferase (EC 2.1.1.131), no gene assigned.
- NAD + Precorrin 2 => NADH + 2 H+ + Sirohydrochlorin in the cytosol. S-Adenosyl-L-methionine:uroporphyrin-III C-methyltransferase (EC 1.3.1.76), no gene assigned.
- 2 H+ + Cobalt-precorrin 2 => Co2+ + Sirohydrochlorin in the cytosol. sirohydrochlorin cobalt-lyase (EC 4.99.1.3), no gene assigned.
- ATP + H+ + Cobinamide => Triphosphate + Adenosyl cobinamide in the cytosol. ATP:cobinamide Cobeta-adenosyltransferase (EC 2.5.1.17), no gene assigned.
- Triphosphate + Adenosyl cobyrinate diamide => ATP + H+ + Cob(I)yrinate diamide in the cytosol. ATP:cob(I)yrinic acid-a,c-diamide Cobeta-adenosyltransferase (EC 2.5.1.17), no gene assigned.
- GTP + Adenosyl cobinamide => GDP + H+ + Adenosyl cobinamide phosphate in the cytosol. rxn04413 (EC 2.7.1.156), no gene assigned.
- GTP + Adenosyl cobinamide phosphate => PPi + H+ + Adenosylcobinamide-GDP in the cytosol. Adenosyl cobinamide phosphate guanyltransferase (EC 2.7.7.62), no gene assigned.
- ADP + Phosphate + H+ + Adenosyl cobinamide => ATP + 1-Aminopropan-2-ol + Adenosylcobyric acid in the cytosol. adenosylcobyric acid:(R)-1-aminopropan-2-ol ligase (ADP-forming) (EC 6.3.1.10), no gene assigned.
- 4 ADP + 4 Phosphate + 4 L-Glutamate + 4 H+ + Adenosylcobyric acid => 4 H2O + 4 ATP + 4 L-Glutamine + Adenosyl cobyrinate diamide in the cytosol. adenosylcobyric acid synthase (glutamine-hydrolysing) (EC 6.3.5.10), no gene assigned.